Pyruvate metabolism - Yersinia pestis Pestoides F (biovar Antiqua)
KEGG pathway ypp00620
Organism: Yersinia pestis Pestoides F (biovar Antiqua) (Prokaryotes > Bacteria > Enterobacteria > Yersinia)
The steps and any description are KEGG's general ones. This genome's genes are matched to them by orthology.
Class: Metabolism > Carbohydrate metabolism

[Pyruvate oxidation, pyruvate => acetyl-CoA (module M00307, complete in this genome)]
1) Pyruvate + Thiamin diphosphate => 2-(alpha-Hydroxyethyl)thiamine diphosphate. Pyruvate + Thiamin diphosphate <=> 2-(alpha-Hydroxyethyl)thiamine diphosphate + CO2 (R00014, EC 1.2.4.1). Catalysed by pyruvate dehydrogenase E1 component: YPDSF_2935.
2) 2-(alpha-Hydroxyethyl)thiamine diphosphate + Enzyme N6-(lipoyl)lysine <=> [Dihydrolipoyllysine-residue acetyltransferase] S-acetyldihydrolipoyllysine + Thiamin diphosphate (R03270, EC 1.2.4.1). Catalysed by pyruvate dehydrogenase E1 component: YPDSF_2935.
3) [Dihydrolipoyllysine-residue acetyltransferase] S-acetyldihydrolipoyllysine <=> Acetyl-CoA + Enzyme N6-(dihydrolipoyl)lysine. Acetyl-CoA + Enzyme N6-(dihydrolipoyl)lysine <=> CoA + [Dihydrolipoyllysine-residue acetyltransferase] S-acetyldihydrolipoyllysine (R02569, EC 2.3.1.12). Catalysed by pyruvate dehydrogenase E2 component (dihydrolipoyllysine-residue acetyltransferase): YPDSF_2936.
- Alternative to steps 1-3: Pyruvate => Acetyl-CoA. Pyruvate + CoA + NAD+ <=> Acetyl-CoA + CO2 + NADH + H+ (R00209, EC 1.2.1.104). Catalysed by pyruvate dehydrogenase E1 component: YPDSF_2935; dihydrolipoyl dehydrogenase: YPDSF_2938, YPDSF_3529; pyruvate dehydrogenase E2 component (dihydrolipoyllysine-residue acetyltransferase): YPDSF_2936. Alternatively: 2 Reduced ferredoxin + Acetyl-CoA + CO2 + 2 H+ <=> 2 Oxidized ferredoxin + Pyruvate + CoA (R01196, EC 1.2.7.1). Catalysed by pyruvate-ferredoxin/flavodoxin oxidoreductase: YPDSF_0812. Alternatively: Pyruvate + CoA + Oxidized flavodoxin <=> Acetyl-CoA + CO2 + Reduced flavodoxin (R10866, EC 1.2.8.1). Catalysed by pyruvate-ferredoxin/flavodoxin oxidoreductase: YPDSF_0812.
4) Enzyme N6-(dihydrolipoyl)lysine <=> Enzyme N6-(lipoyl)lysine. Enzyme N6-(dihydrolipoyl)lysine + NAD+ <=> Enzyme N6-(lipoyl)lysine + NADH + H+ (R07618, EC 1.8.1.4). Catalysed by dihydrolipoyl dehydrogenase: YPDSF_2938, YPDSF_3529.

[Phosphate acetyltransferase-acetate kinase pathway, acetyl-CoA => acetate (module M00579, complete in this genome)]
1) Acetyl-CoA <=> Acetyl phosphate. Acetyl-CoA + Orthophosphate <=> CoA + Acetyl phosphate (R00230, EC 2.3.1.8). Catalysed by phosphate acetyltransferase: YPDSF_1974.
2) Acetyl phosphate <=> Acetate. ATP + Acetate <=> ADP + Acetyl phosphate (R00315, EC 2.7.2.1). Catalysed by acetate kinase: YPDSF_1973.

[CAM (Crassulacean acid metabolism), dark (module M00168, complete in this genome)]
1) Phosphoenolpyruvate + CO2 => Oxaloacetate. Orthophosphate + Oxaloacetate <=> H2O + Phosphoenolpyruvate + CO2 (R00345, EC 4.1.1.31). Catalysed by phosphoenolpyruvate carboxylase: YPDSF_3539.
2) Oxaloacetate <=> (S)-Malate. (S)-Malate + NAD+ <=> Oxaloacetate + NADH + H+ (R00342, EC 1.1.1.37). Catalysed by malate dehydrogenase: YPDSF_3565.

[Further reactions]
- (S)-Malate <=> Pyruvate + CO2. (S)-Malate + NADP+ <=> Pyruvate + CO2 + NADPH + H+ (R00216, EC 1.1.1.40). Catalysed by malate dehydrogenase (oxaloacetate-decarboxylating)(NADP+): YPDSF_2139.
- Pyruvate <=> Phosphoenolpyruvate. ATP + Pyruvate + H2O <=> AMP + Phosphoenolpyruvate + Orthophosphate (R00199, EC 2.7.9.2). Catalysed by pyruvate, water dikinase: YPDSF_0740.
- Phosphoenolpyruvate => Pyruvate. ATP + Pyruvate <=> ADP + Phosphoenolpyruvate (R00200, EC 2.7.1.40). Catalysed by pyruvate kinase: YPDSF_0754, YPDSF_1058.
- Acetyl phosphate => Acetate. Acetyl phosphate + H2O <=> Acetate + Orthophosphate (R00317, EC 3.6.1.7). Catalysed by acylphosphatase: YPDSF_1528.
- Acetyl-CoA + Formate <=> Pyruvate. Acetyl-CoA + Formate <=> CoA + Pyruvate (R00212, EC 2.3.1.54). Catalysed by formate C-acetyltransferase: YPDSF_2312.
- Acetate <=> Acetyl adenylate. ATP + Acetate <=> Diphosphate + Acetyl adenylate (R00316, EC 6.2.1.1). Catalysed by acetyl-CoA synthetase: YPDSF_3718.
- Acetyl adenylate <=> Acetyl-CoA. Acetyl adenylate + CoA <=> AMP + Acetyl-CoA (R00236, EC 6.2.1.1). Catalysed by acetyl-CoA synthetase: YPDSF_3718.
- Acetyl-CoA => (S)-Malate. (S)-Malate + CoA <=> Acetyl-CoA + H2O + Glyoxylate (R00472, EC 2.3.3.9). Catalysed by malate synthase: YPDSF_0173.
- (S)-Malate <=> Pyruvate. (S)-Malate + NAD+ <=> Pyruvate + CO2 + NADH + H+ (R00214, EC 1.1.1.38). Catalysed by malate dehydrogenase (oxaloacetate-decarboxylating): YPDSF_1463.
- Pyruvate => Acetate. Pyruvate + Ubiquinone + H2O <=> Acetate + Ubiquinol + CO2 (R03145, EC 1.2.5.1). Catalysed by pyruvate dehydrogenase (quinone): YPDSF_2339.
- Acetyl-CoA => Malonyl-CoA. ATP + Acetyl-CoA + HCO3- <=> ADP + Orthophosphate + Malonyl-CoA (R00742, EC 6.4.1.2). Catalysed by acetyl-CoA carboxylase, biotin carboxylase subunit: YPDSF_0265; acetyl-CoA carboxylase carboxyl transferase subunit alpha: YPDSF_1652; acetyl-CoA carboxylase carboxyl transferase subunit beta: YPDSF_1993; acetyl-CoA carboxylase biotin carboxyl carrier protein: YPDSF_0266.
- Acetyl-CoA => alpha-Isopropylmalate. alpha-Isopropylmalate + CoA <=> Acetyl-CoA + 3-Methyl-2-oxobutanoic acid + H2O (R01213, EC 2.3.3.13). Catalysed by 2-isopropylmalate synthase: YPDSF_3106.
- Pyruvate <=> (R)-Lactate. (R)-Lactate + Quinone <=> Pyruvate + Hydroquinone (R11591, EC 1.1.5.12). Catalysed by D-lactate dehydrogenase (quinone): YPDSF_2519.
- (R)-Lactate <=> Pyruvate. (R)-Lactate + NAD+ <=> Pyruvate + NADH + H+ (R00704, EC 1.1.1.28). Catalysed by D-lactate dehydrogenase (quinone): YPDSF_2519; D-lactate dehydrogenase: YPDSF_0817.
- Oxaloacetate <=> Phosphoenolpyruvate. ATP + Oxaloacetate <=> ADP + Phosphoenolpyruvate + CO2 (R00341, EC 4.1.1.49). Catalysed by phosphoenolpyruvate carboxykinase (ATP): YPDSF_0065.
- Phosphoenolpyruvate => Pyruvate. Nucleoside triphosphate + Pyruvate <=> NDP + Phosphoenolpyruvate (R02320, EC 2.7.1.40). Catalysed by pyruvate kinase: YPDSF_0754, YPDSF_1058.
- (S)-Malate <=> Fumarate. (S)-Malate <=> Fumarate + H2O (R01082, EC 4.2.1.2). Catalysed by fumarate hydratase, class I: YPDSF_3026; fumarate hydratase, class II: YPDSF_0869.
- Fumarate => Succinate. Quinone + Succinate <=> Hydroquinone + Fumarate (R02164, EC 1.3.5.1). Catalysed by succinate dehydrogenase flavoprotein subunit: YPDSF_3614; succinate dehydrogenase iron-sulfur subunit: YPDSF_3615; succinate dehydrogenase subunit C: YPDSF_3616; succinate dehydrogenase subunit D: YPDSF_3617.
- (S)-Lactate => Pyruvate. (S)-Lactate + 2 Ferricytochrome c <=> Pyruvate + 2 Ferrocytochrome c + 2 H+ (R00196, EC 1.1.2.3). Catalysed by L-lactate dehydrogenase (cytochrome): YPDSF_1407.
- Acetaldehyde <=> Acetyl-CoA. Acetaldehyde + CoA + NAD+ <=> Acetyl-CoA + NADH + H+ (R00228, EC 1.2.1.10). Catalysed by acetaldehyde dehydrogenase / alcohol dehydrogenase: YPDSF_0956.
- Ethanol <=> Acetaldehyde. Ethanol + NAD+ <=> Acetaldehyde + NADH + H+ (R00754, EC 1.1.1.1). Catalysed by S-(hydroxymethyl)glutathione dehydrogenase / alcohol dehydrogenase: YPDSF_1475; acetaldehyde dehydrogenase / alcohol dehydrogenase: YPDSF_0956; alcohol dehydrogenase: YPDSF_3645.
- (R)-S-Lactoylglutathione => (R)-Lactate. (R)-S-Lactoylglutathione + H2O <=> Glutathione + (R)-Lactate (R01736, EC 3.1.2.6). Catalysed by hydroxyacylglutathione hydrolase: YPDSF_1633, YPDSF_2286.
- (R)-S-Lactoylglutathione <=> Methylglyoxal. (R)-S-Lactoylglutathione <=> Glutathione + Methylglyoxal (R02530, EC 4.4.1.5). Catalysed by lactoylglutathione lyase: YPDSF_0765.

[Other genes on the map]
- YPDSF_0017: D-isomer specific 2-hydroxyacid dehydrogenase [K00090; EC 1.1.1.79, 1.1.1.81, 1.1.1.215]
- YPDSF_1040: fumarylacetoacetate hydrolase family protein [K29029; EC 5.3.2.2]

[Modules complete in this genome]
- Phosphate acetyltransferase-acetate kinase pathway, acetyl-CoA => acetate (M00579)
- CAM (Crassulacean acid metabolism), dark (M00168)
- Pyruvate oxidation, pyruvate => acetyl-CoA (M00307)
